# Carbon metabolism - Candidatus Carsonella ruddii HT
KEGG pathway crt01200
Organism: Candidatus Carsonella ruddii HT (Prokaryotes > Bacteria > other Gammaproteobacteria > Carsonella)
Projected from a reference pathway through KEGG orthologs, so not all of it need apply to this organism.
Class: Pathway map

## Pentose phosphate pathway (Pentose phosphate cycle) (module M00004, partly present)
(1) beta-D-Glucose 6-phosphate => D-Glucono-1,5-lactone 6-phosphate. Reaction R02736 or R10907. No gene is listed for this step.
(2) D-Glucono-1,5-lactone 6-phosphate => 6-Phospho-D-gluconate. Reaction R02035. No gene is listed for this step.
(3) 6-Phospho-D-gluconate => D-Ribulose 5-phosphate. 6-Phospho-D-gluconate + NADP+ <=> D-Ribulose 5-phosphate + CO2 + NADPH + H+ (R01528, EC 1.1.1.44). Catalysed by 6-phosphogluconate dehydrogenase: gnd (A355_042). Alternatively: 6-Phospho-D-gluconate + NAD+ <=> D-Ribulose 5-phosphate + CO2 + NADH + H+ (R10221, EC 1.1.1.343). Catalysed by 6-phosphogluconate dehydrogenase: gnd.
(4) D-Ribulose 5-phosphate <=> D-Xylulose 5-phosphate (R01529, EC 5.1.3.1). Catalysed by ribulose-phosphate 3-epimerase: rpe (A355_092).
(5) From the product of step 3: D-Ribulose 5-phosphate <=> D-Ribose 5-phosphate. Reaction R01056. No gene is listed for this step.
(6) D-Ribose 5-phosphate + D-Xylulose 5-phosphate <=> Sedoheptulose 7-phosphate + D-Glyceraldehyde 3-phosphate. Sedoheptulose 7-phosphate + D-Glyceraldehyde 3-phosphate <=> D-Ribose 5-phosphate + D-Xylulose 5-phosphate (R01641, EC 2.2.1.1). Catalysed by transketolase: tktB (A355_013).
(7) Sedoheptulose 7-phosphate + D-Glyceraldehyde 3-phosphate <=> D-Erythrose 4-phosphate + D-Fructose 6-phosphate (R08575, EC 2.2.1.2). Catalysed by transaldolase: talA (A355_0137).
(8) D-Erythrose 4-phosphate + D-Xylulose 5-phosphate <=> D-Fructose 6-phosphate + D-Glyceraldehyde 3-phosphate. D-Fructose 6-phosphate + D-Glyceraldehyde 3-phosphate <=> D-Erythrose 4-phosphate + D-Xylulose 5-phosphate (R01067, EC 2.2.1.1). Catalysed by transketolase: tktB.
(9) D-Fructose 6-phosphate <=> alpha-D-Glucose 6-phosphate. Reaction R13199. No gene is listed for this step.
(10) alpha-D-Glucose 6-phosphate => beta-D-Glucose 6-phosphate. Reaction R02739. No gene is listed for this step.

## Further reactions
  Succinate <=> Succinyl-CoA. ATP + Succinate + CoA <=> ADP + Orthophosphate + Succinyl-CoA (R00405, EC 6.2.1.5). Catalysed by succinyl-CoA synthetase alpha subunit: sucD (A355_0118); succinyl-CoA synthetase beta subunit: sucC (A355_0119).
  Glycine => L-Serine. 5,10-Methylenetetrahydrofolate + Glycine + H2O <=> Tetrahydrofolate + L-Serine (R00945, EC 2.1.2.1). Catalysed by glycine hydroxymethyltransferase: glyA (A355_031).
  5,10-Methylenetetrahydrofolate => 5-Methyltetrahydrofolate. 5-Methyltetrahydrofolate + NAD+ <=> 5,10-Methylenetetrahydrofolate + NADH + H+ (R07168, EC 1.5.1.54). Catalysed by methylenetetrahydrofolate reductase (NADH): metF (A355_015).
  (S)-Malate => Oxaloacetate. (S)-Malate + Quinone <=> Oxaloacetate + Hydroquinone (R00361, EC 1.1.5.4). Catalysed by malate dehydrogenase (quinone): mqo (A355_0129).
